queuosine biosynthesis in an organism or community that the file does not name
Subsystem of 0_base (AuReMe/MeneVal), a genome-scale metabolic model of an organism or community that the file does not name. It holds 3 reactions and 3 genes.
The model file names no subsystems; reactions are grouped by the subsystem or pathway that their identifiers have in BiGG, VMH, KEGG or MetaCyc, so a group may be only a fragment of its pathway.

- 2 NADPH + preQ0 + 3 H+ => 2 NADP+ + preQ1 in the cytosol. queuine:NADP+ oxidoreductase, encoded by c3360.
- preQ1 + a guanine34 in tRNA => guanine + a 7-aminomethyl-7-deazaguanosine34 in tRNA in the cytosol. Queuine tRNA-ribosyltransferase, encoded by c0516.
- a 7-aminomethyl-7-deazaguanosine34 in tRNA + S-adenosyl-L-methionine => adenine + L-methionine + an epoxyqueuosine34 in tRNA + H+ in the cytosol. S-adenosylmethionine:tRNA ribosyltransferase-isomerase, encoded by c0515.